One subsystem of AGORA2 Blautia nov ERR2221279, a genome-scale metabolic model of Blautia nov ERR2221279, version 2.01: 5 reactions and 7 genes.

1. a-galactosidase (stachyose), EC 3.2.1.22
   Water + Stachyose <=> D-Galactose + Raffinose  (cytosol)
   Genes: ERR2221279.contigs.RAST.CDS.2530 or ERR2221279.contigs.RAST.CDS.3814

2. Raffinose galactohydrolase, EC 3.2.1.22
   Water + Raffinose => D-Galactose + Sucrose  (cytosol)
   Genes: ERR2221279.contigs.RAST.CDS.3814 or ERR2221279.contigs.RAST.CDS.2530

3. sucrose hydrolyzing enzyme, EC 3.2.1.26
   Water + Sucrose => D-Fructose + D-glucose  (cytosol)
   Genes: ERR2221279.contigs.RAST.CDS.4833 or ERR2221279.contigs.RAST.CDS.399

4. raffinose hydrolyzing enzyme, EC 3.2.1.26
   Water + Raffinose => D-Fructose + Melibiose  (cytosol)
   Genes: ERR2221279.contigs.RAST.CDS.4680 or ERR2221279.contigs.RAST.CDS.3718 or ERR2221279.contigs.RAST.CDS.2871

5. a-galactosidase (melibiose), EC 3.2.1.22
   Water + Melibiose => D-Galactose + D-glucose  (cytosol)
   Genes: ERR2221279.contigs.RAST.CDS.3814 or ERR2221279.contigs.RAST.CDS.2530

Subsystem: Plant polysaccharide degradation